Reactions with no subsystem in [Clostridium] sp. CAG:58 (metagenomic species pangenome msp_0129) (part 3 of 3)
Subsystem of Gut microbiome atlas model msp_0129, a genome-scale metabolic model of [Clostridium] sp. CAG:58 (metagenomic species pangenome msp_0129). It holds 459 reactions.

310. diacylglycerol kinase (n-C16:1) (rxn08298), EC 2.7.1.107
   ATP + 1,2-Diacyl-sn-glycerol dihexadec-9-enoyl → ADP + 1,2-dihexadec-9-enoyl-sn-glycerol 3-phosphate  (cytosol)

311. diacylglycerol kinase (n-C18:0) (rxn08299), EC 2.7.1.107
   ATP + 1,2-Diacyl-sn-glycerol dioctadecanoyl → ADP + 1,2-dioctadecanoyl-sn-glycerol 3-phosphate  (cytosol)

312. diacylglycerol kinase (n-C18:1) (rxn08300), EC 2.7.1.107
   ATP + 1,2-Diacyl-sn-glycerol dioctadec-11-enoyl → ADP + 1,2-dioctadec-11-enoyl-sn-glycerol 3-phosphate  (cytosol)

313. enoyl-[acyl-carrier-protein] reductase (NADH) (n-C12:1) (rxn08386), EC 1.3.1.9
   NADH + H+ + trans-3-cis-5-dodecenoyl-[acyl-carrier protein] → NAD + cis-dodec-5-enoyl-[acyl-carrier protein]  (cytosol)

314. enoyl-[acyl-carrier-protein] reductase (NADH) (n-C14:1) (rxn08390), EC 1.3.1.9
   NADH + H+ + trans-3-cis-7-myristoleoyl-[acyl-carrier protein] → NAD + Tetradecenoyl-ACP  (cytosol)

315. fatty-acyl-ACP hydrolase (rxn08435), EC 3.1.2.14
   H2O + Tetradecenoyl-ACP → H+ + ACP + tetradecenoate  (cytosol)

316. enoyl-[acyl-carrier-protein] reductase (NADH) (n-C16:1) (rxn08394), EC 1.3.1.9
   NADH + H+ + trans-3-cis-9-palmitoleoyl-[acyl-carrier protein] → NAD + Hexadecenoyl-ACP  (cytosol)

317. fatty-acyl-ACP hydrolase (rxn08437), EC 3.1.2.14
   H2O + Hexadecenoyl-ACP → H+ + ACP + hexadecenoate  (cytosol)

318. enoyl-[acyl-carrier-protein] reductase (NADH) (n-C18:0) (rxn08396), EC 1.3.1.9
   NADH + H+ + trans-octadec-2-enoyl-[acyl-carrier protein] → NAD + Octadecanoyl-ACP  (cytosol)

319. enoyl-[acyl-carrier-protein] reductase (NADH) (n-C18:1) (rxn08398), EC 1.3.1.9
   NADH + H+ + trans-3-cis-11-vacceoyl-[acyl-carrier protein] → NAD + Octadecenoyl-ACP  (cytosol)

320. fatty-acyl-ACP hydrolase (rxn09455), EC 3.1.2.14
   H2O + Octadecenoyl-ACP → H+ + ACP + octadecenoate  (cytosol)

321. 3-hydroxyacyl-CoA dehydratase (3-hydroxyoctadecanoyl-CoA) (rxn08413), EC 4.2.1.17
   H2O + (2E)-Octadecenoyl-CoA → (S)-3-Hydroxyoctadecanoyl-CoA  (cytosol)

322. fatty-acid-CoA ligase (decanoate transport via vectoral Co-A coupling) (rxn08448), EC 6.2.1.3
   ATP + CoA + H+ + Decanoate → PPi + AMP + Decanoyl-CoA  (cytosol)

323. fatty-acid-CoA ligase (hexanoate transport via vectoral Co-A coupling) (rxn08456), EC 6.2.1.3
   ATP + CoA + H+ + Hexanoate → PPi + AMP + Hexanoyl-CoA  (cytosol)

324. fatty-acid-CoA ligase (octanoate transport via vectoral Co-A coupling) (rxn08457), EC 6.2.1.3
   ATP + CoA + H+ + octanoate → PPi + AMP + Octanoyl-CoA  (cytosol)

325. Glycerophosphodiester phosphodiesterase (Glycerophosphoserine) (rxn08668), EC 3.1.4.46
   H2O + Glycerophosphoserine → L-Serine + Glycerol-3-phosphate  (cytosol)

326. 2,3-Dihydroxybenzoate:L-serine ligase (rxn01097), EC 6.3.2.14
   ATP + L-Serine + 2,3-Dihydroxybenzoate → ADP + Phosphate + H+ + 2,3-Dihydroxy-N-benzoyl-L-serine  (cytosol)

327. 2,3-Dihydroxybenzoate:L-serine ligase (rxn01098), EC 6.3.2.14
   ATP + L-Serine + 2,3-Dihydroxybenzoate → PPi + AMP + 2,3-Dihydroxy-N-benzoyl-L-serine  (cytosol)

328. heptosyltransferase IV (LPS core synthesis) (rxn08713), EC 2.4.1.56
   ADP-L-glycero-D-manno-heptose + glucosyl-glucosyl-galactosyl-glucosyl-inner core oligosaccharide lipid A ⇌ ADP + core oligosaccharide lipid A  (cytosol)

329. Lysophospholipase L1 (2-acylglycerophosphoethanolamine, n-C12:0) (periplasm) (rxn08803), EC 3.1.1.5
   H2O + 1-Acyl-sn-glycero-3-phosphoethanolamine dodecanoyl → H+ + Glycerophosphoethanolamine + ddca  (cytosol)

330. Lysophospholipase L1 (2-acylglycerophosphoethanolamine, n-C14:0) (periplasm) (rxn08804), EC 3.1.1.5
   H2O + 1-Acyl-sn-glycero-3-phosphoethanolamine tetradecanoyl → H+ + Glycerophosphoethanolamine + Myristic acid  (cytosol)

331. Lysophospholipase L1 (2-acylglycerophosphoethanolamine, n-C14:1) (periplasm) (rxn08805), EC 3.1.1.5
   H2O + 1-Acyl-sn-glycero-3-phosphoethanolamine tetradec-7-enoyl → H+ + Glycerophosphoethanolamine + tetradecenoate  (cytosol)

332. Lysophospholipase L1 (2-acylglycerophosphoethanolamine, n-C16:0) (periplasm) (rxn08806), EC 3.1.1.5
   H2O + 1-Acyl-sn-glycero-3-phosphoethanolamine hexadecanoyl → H+ + Palmitate + Glycerophosphoethanolamine  (cytosol)

333. Lysophospholipase L1 (2-acylglycerophosphoethanolamine, n-C16:1) (periplasm) (rxn08807), EC 3.1.1.5
   H2O + 1-Acyl-sn-glycero-3-phosphoethanolamine hexadec-9-enoyl → H+ + Glycerophosphoethanolamine + hexadecenoate  (cytosol)

334. Lysophospholipase L1 (2-acylglycerophosphoethanolamine, n-C18:0) (periplasm) (rxn08808), EC 3.1.1.5
   H2O + H+ + L-2-Lysophosphatidylethanolamine → Glycerophosphoethanolamine + ocdca  (cytosol)

335. Lysophospholipase L1 (2-acylglycerophosphoethanolamine, n-C18:1) (periplasm) (rxn08809), EC 3.1.1.5
   H2O + L-2-Lysophosphatidylethanolamine → H+ + Glycerophosphoethanolamine + octadecenoate  (cytosol)

336. Lysophospholipase L1 (2-acylglycerophosphoglycerol, n-C12:0) (periplasm) (rxn08810), EC 3.1.1.5
   H2O + 1-Acyl-sn-glycero-3-phosphoglycerol dodecanoyl → H+ + ddca + Glycerophosphoglycerol  (cytosol)

337. Glycerophosphodiester phosphodiesterase (Glycerophosphoglycerol) (rxn08669), EC 3.1.4.46
   H2O + Glycerophosphoglycerol → Glycerol-3-phosphate + Glycerol  (cytosol)

338. Lysophospholipase L1 (2-acylglycerophosphoglycerol, n-C14:0) (periplasm) (rxn08811), EC 3.1.1.5
   H2O + 1-Acyl-sn-glycero-3-phosphoglycerol tetradecanoyl → H+ + Glycerophosphoglycerol + Myristic acid  (cytosol)

339. Lysophospholipase L1 (2-acylglycerophosphoglycerol, n-C14:1) (periplasm) (rxn08812), EC 3.1.1.5
   H2O + 1-Acyl-sn-glycero-3-phosphoglycerol tetradec-7-enoyl → H+ + Glycerophosphoglycerol + tetradecenoate  (cytosol)

340. Lysophospholipase L1 (2-acylglycerophosphoglycerol, n-C16:0) (periplasm) (rxn08813), EC 3.1.1.5
   H2O + 1-Acyl-sn-glycero-3-phosphoglycerol hexadecanoyl → H+ + Palmitate + Glycerophosphoglycerol  (cytosol)

341. Lysophospholipase L1 (2-acylglycerophosphoglycerol, n-C16:1) (periplasm) (rxn08814), EC 3.1.1.5
   H2O + 1-Acyl-sn-glycero-3-phosphoglycerol hexadec-9-enoyl → H+ + Glycerophosphoglycerol + hexadecenoate  (cytosol)

342. Lysophospholipase L1 (2-acylglycerophosphoglycerol, n-C18:0) (periplasm) (rxn08815), EC 3.1.1.5
   H2O + 1-Acyl-sn-glycero-3-phosphoglycerol octadecanoyl → H+ + ocdca + Glycerophosphoglycerol  (cytosol)

343. Lysophospholipase L1 (2-acylglycerophosphoglycerol, n-C18:1) (periplasm) (rxn08816), EC 3.1.1.5
   H2O + 1-Acyl-sn-glycero-3-phosphoglycerol octadec-11-enoyl → H+ + Glycerophosphoglycerol + octadecenoate  (cytosol)

344. Lysophospholipase L2 (2-acylglycerophosphotidate, n-C12:0) (rxn08817), EC 3.1.1.5
   H2O + 2-dodecanoyl-sn-glycerol 3-phosphate → H+ + Glycerol-3-phosphate + ddca  (cytosol)

345. Lysophospholipase L2 (2-acylglycerophosphotidate, n-C14:0) (rxn08818), EC 3.1.1.5
   H2O + 2-tetradecanoyl-sn-glycerol 3-phosphate → H+ + Glycerol-3-phosphate + Myristic acid  (cytosol)

346. Lysophospholipase L2 (2-acylglycerophosphotidate, n-C14:1) (rxn08819), EC 3.1.1.5
   H2O + 2-tetradec-7-enoyl-sn-glycerol 3-phosphate → H+ + Glycerol-3-phosphate + tetradecenoate  (cytosol)

347. Lysophospholipase L2 (2-acylglycerophosphotidate, n-C16:0) (rxn08820), EC 3.1.1.5
   H2O + 2-hexadecanoyl-sn-glycerol 3-phosphate → H+ + Glycerol-3-phosphate + Palmitate  (cytosol)

348. Lysophospholipase L2 (2-acylglycerophosphotidate, n-C16:1) (rxn08821), EC 3.1.1.5
   H2O + 2-hexadec-9-enoyl-sn-glycerol 3-phosphate → H+ + Glycerol-3-phosphate + hexadecenoate  (cytosol)

349. Lysophospholipase L2 (2-acylglycerophosphotidate, n-C18:0) (rxn08822), EC 3.1.1.5
   H2O + 2-octadecanoyl-sn-glycerol 3-phosphate → H+ + Glycerol-3-phosphate + ocdca  (cytosol)

350. Lysophospholipase L2 (2-acylglycerophosphotidate, n-C18:1) (rxn08823), EC 3.1.1.5
   H2O + 2-octadec-11-enoyl-sn-glycerol 3-phosphate → H+ + Glycerol-3-phosphate + octadecenoate  (cytosol)

351. Lysophospholipase L2 (2-acylglycerophosphoethanolamine, n-C12:0) (rxn08838), EC 3.1.1.5
   H2O + 2-Acyl-sn-glycero-3-phosphoethanolamine dodecanoyl → H+ + Glycerophosphoethanolamine + ddca  (cytosol)

352. Lysophospholipase L2 (2-acylglycerophosphoethanolamine, n-C14:0) (rxn08839), EC 3.1.1.5
   H2O + 2-Acyl-sn-glycero-3-phosphoethanolamine tetradecanoyl → H+ + Glycerophosphoethanolamine + Myristic acid  (cytosol)

353. Lysophospholipase L2 (2-acylglycerophosphoethanolamine, n-C14:1) (rxn08840), EC 3.1.1.5
   H2O + 2-Acyl-sn-glycero-3-phosphoethanolamine tetradec-7-enoyl → H+ + Glycerophosphoethanolamine + tetradecenoate  (cytosol)

354. Lysophospholipase L2 (2-acylglycerophosphoethanolamine, n-C16:0) (rxn08841), EC 3.1.1.5
   H2O + 2-Acyl-sn-glycero-3-phosphoethanolamine (n-C16:0) → H+ + Palmitate + Glycerophosphoethanolamine  (cytosol)

355. Lysophospholipase L2 (2-acylglycerophosphoethanolamine, n-C16:1) (rxn08842), EC 3.1.1.5
   H2O + 2-Acyl-sn-glycero-3-phosphoethanolamine hexadec-9-enoyl → H+ + Glycerophosphoethanolamine + hexadecenoate  (cytosol)

356. Lysophospholipase L2 (2-acylglycerophosphoethanolamine, n-C18:0) (rxn08843), EC 3.1.1.5
   H2O + 2-Acyl-sn-glycero-3-phosphoethanolamine (n-C18:0) → H+ + Glycerophosphoethanolamine + ocdca  (cytosol)

357. Lysophospholipase L2 (2-acylglycerophosphoethanolamine, n-C18:1) (rxn08844), EC 3.1.1.5
   H2O + 2-Acyl-sn-glycero-3-phosphoethanolamine octadec-11-enoyl → H+ + Glycerophosphoethanolamine + octadecenoate  (cytosol)

358. Lysophospholipase L2 (2-acylglycerophosphoglycerol, n-C12:0) (rxn08845), EC 3.1.1.5
   H2O + 2-Acyl-sn-glycero-3-phosphoglycerol dodecanoyl → H+ + ddca + Glycerophosphoglycerol  (cytosol)

359. Lysophospholipase L2 (2-acylglycerophosphoglycerol, n-C14:0) (rxn08846), EC 3.1.1.5
   H2O + 2-Acyl-sn-glycero-3-phosphoglycerol tetradecanoyl → H+ + Glycerophosphoglycerol + Myristic acid  (cytosol)

360. Lysophospholipase L2 (2-acylglycerophosphoglycerol, n-C14:1) (rxn08847), EC 3.1.1.5
   H2O + 2-Acyl-sn-glycero-3-phosphoglycerol tetradec-7-enoyl → H+ + Glycerophosphoglycerol + tetradecenoate  (cytosol)

361. Lysophospholipase L2 (2-acylglycerophosphoglycerol, n-C16:0) (rxn08848), EC 3.1.1.5
   H2O + 2-Acyl-sn-glycero-3-phosphoglycerol hexadecanoyl → H+ + Palmitate + Glycerophosphoglycerol  (cytosol)

362. Lysophospholipase L2 (2-acylglycerophosphoglycerol, n-C16:1) (rxn08849), EC 3.1.1.5
   H2O + 2-Acyl-sn-glycero-3-phosphoglycerol hexadec-9-enoyl → H+ + Glycerophosphoglycerol + hexadecenoate  (cytosol)

363. Lysophospholipase L2 (2-acylglycerophosphoglycerol, n-C18:0) (rxn08850), EC 3.1.1.5
   H2O + 2-Acyl-sn-glycero-3-phosphoglycerol octadecanoyl → H+ + ocdca + Glycerophosphoglycerol  (cytosol)

364. Lysophospholipase L2 (2-acylglycerophosphoglycerol, n-C18:1) (rxn08851), EC 3.1.1.5
   H2O + 2-Acyl-sn-glycero-3-phosphoglycerol octadec-11-enoyl → H+ + Glycerophosphoglycerol + octadecenoate  (cytosol)

365. murein L,D-carboxypeptidase (murein5px4p) (periplasm) (rxn08926), EC 3.4.17.13
   H2O + two disacharide linked murein units, pentapeptide crosslinked tetrapeptide (A2pm->D-ala) (middle of chain) ⇌ Ala-Ala + two disacharide linked murein units, tripeptide crosslinked tetrapeptide (A2pm->D-ala) (middle of chain)  (cytosol)

366. murein L,D-carboxypeptidase (murein5p5p) (periplasm) (rxn08928), EC 3.4.17.13
   H2O + two linked disacharide pentapeptide murein units (uncrosslinked, middle of chain) ⇌ Ala-Ala + two linked disacharide pentapeptide and tripeptide murein units (uncrosslinked, middle of chain)  (cytosol)

367. 5'-nucleotidase (dIMP) (rxn09010), EC 3.1.3.5
   H2O + dIMP → Phosphate + H+ + Deoxyinosine  (cytosol)

368. nucleoside-triphosphatase (dITP) (rxn09011), EC 3.6.1.15
   H2O + dITP → Phosphate + H+ + dIDP  (cytosol)

369. nucleoside-triphosphatase (XTP) (rxn09012), EC 3.6.1.15
   H2O + XTP → Phosphate + H+ + XDP  (cytosol)

370. Nucleoside triphosphate tripolyhydrolase (rxn09016), EC 3.1.5.1
   H2O + GTP → H+ + Guanosine + Triphosphate  (cytosol)

371. polyphosphate kinase (rxn09176), EC 2.7.4.1
   ATP + Phosphate + H+ ⇌ ADP + PPi  (cytosol)

372. UDP-N-acetyl-D-glucosamine pyrophosphohydrolase (periplasm) (rxn09341), EC 3.6.1.45
   H2O + UDP-N-acetylglucosamine → UMP + N-Acetyl-D-glucosamine1-phosphate  (cytosol)

373. UDPgalactose pyrophosphohydrolase (rxn09348), EC 3.6.1.45
   H2O + UDP-galactose → UMP + D-Galactose 1-phosphate  (cytosol)

374. UDP-D-glucuronate pyrophosphohydrolase (periplasm) (rxn09355), EC 3.6.1.45
   H2O + UDPglucuronate → UMP + D-Glucuronate 1-phosphate  (cytosol)

375. L-sorbitol dehydrogenase (L-sorbose-producing) (rxn09395), EC 1.1.1.14
   NADH + H+ + L-Sorbose → NAD + D-Gulitol  (cytosol)

376. 1,4-alpha-glucan branching enzyme (rxn09399), EC 2.4.1.18
   Amylose ⇌ Glycogen  (cytosol)

377. cpd00155 phosphorylase (rxn05740), EC 2.4.1.1
   Phosphate + H+ + Glycogen ⇌ Glucose-1-phosphate + glycogen(n-1)  (cytosol)

378. glycogen phosphorylase (rxn10363), EC 2.4.1.1
   Phosphate + H+ + branching glycogen ⇌ Glucose-1-phosphate + glycogen(n-1)branch  (cytosol)

379. glycogen synthase (ADPGlc) (rxn08615), EC 2.4.1.21
   ADPglucose + glycogen(n-1) ⇌ ADP + Glycogen  (cytosol)

380. 1,4-alpha-glucan branching enzyme (glycogen -> bglycogen) (rxn08605), EC 2.4.1.18
   Glycogen ⇌ branching glycogen  (cytosol)

381. glycogen synthase (UDPGlc) (rxn09398), EC 2.4.1.11
   UDP-glucose + glycogen(n-1) ⇌ UDP + Glycogen  (cytosol)

382. glutamate-5-semialdehyde dehydrogenase (rxn09412), EC 1.2.1.41
   NADH + L-Glutamyl 5-phosphate ⇌ NAD + Phosphate + L-Glutamate5-semialdehyde  (cytosol)

383. fatty-acid--CoA ligase (n-C26:0), peroxisomal (rxn09445), EC 6.2.1.3
   ATP + CoA + H+ + hexacosanoate → PPi + AMP + Hexacosanoyl-CoA  (cytosol)

384. fatty-acid--CoA ligase (n-C24:0), peroxisomal (rxn09446), EC 6.2.1.3
   ATP + CoA + H+ + tetracosanoate → PPi + AMP + Lignoceroyl-CoA  (cytosol)

385. fatty-acyl-ACP hydrolase (rxn09454), EC 3.1.2.14
   H2O + Octadecynoyl-ACP → H+ + ACP + octadecynoate  (cytosol)

386. fatty-acid--CoA ligase (octadecynoate) (rxn09447), EC 6.2.1.3
   ATP + CoA + H+ + octadecynoate → PPi + AMP + Octadecynoyl-CoA  (cytosol)

387. 3-hydroxyacyl-CoA dehydratase (3-hydroxyhexacosyl-CoA), peroxisomal (rxn09473), EC 4.2.1.17
   H2O + trans-Hexacos-2-enoyl-CoA ⇌ (S)-3-Hydroxyhexacosyl-CoA  (cytosol)

388. nucleoside-triphosphatase (dGTP) (rxn09516), EC 3.6.1.15
   H2O + dGTP → Phosphate + H+ + dGDP  (cytosol)

389. NADH dehydrogenase, mitochondrial (rxn09523), EC 1.6.99.3
   NADH + H+ + Ubiquinone-6 → NAD + Ubiquinol-6  (cytosol)

390. biotin synthase (rxn09531), EC 2.8.1.6
   S + Dethiobiotin → 2 H+ + BIOT  (cytosol)

391. 4-amino-5-hydroxymethyl-2-methylpyrimidine synthetase (rxn09633)
   AIR → Phosphate + Glycolaldehyde + Toxopyrimidine  (cytosol)

392. cytosine 5-methyltransferase (rxn09888), EC 2.1.1.37
   S-Adenosyl-L-methionine + Cytosine → S-Adenosyl-homocysteine + H+ + 5-Methylcytosine  (cytosol)

393. dihydroxy-acid dehydratase (2,3-dihydroxy-3-methylpentanoate) (rxn09889), EC 4.2.1.9
   2,3-Dihydroxy-3-methylvalerate → H2O + (R)-2-Oxo-3-methylpentanoate  (cytosol)

394. alpha-amylase (rxn09952), EC 3.2.1.1
   Starch ⇌ Dextrin  (cytosol)

395. xylan 1,4-beta-xylosidase (rxn09995), EC 3.2.1.37
   H2O + 1,4-beta-D-Xylan ⇌ Xylose  (cytosol)

396. fatty-acid--CoA ligase (Iso-C16:1) (rxn10019), EC 6.2.1.3
   ATP + CoA + Fatty acid (Iso-C16:1) → PPi + AMP + Iso-C16:1 CoA  (cytosol)

397. fatty-acid--CoA ligase (anteiso-C17:1) (rxn10020), EC 6.2.1.3
   ATP + CoA + Fatty acid (Anteiso-C17:1) → PPi + AMP + Anteiso-C17:1 CoA  (cytosol)

398. fatty-acid--CoA ligase (Iso-C17:1) (rxn10021), EC 6.2.1.3
   ATP + CoA + Fatty acid (Iso-C17:1) → PPi + AMP + Iso-C17:1 CoA  (cytosol)

399. dCMP deaminase (CMP) (rxn10054), EC 3.5.4.12
   H2O + CMP + H+ → NH3 + UMP  (cytosol)

400. NAD kinase (GTP) (rxn10056), EC 2.7.1.23
   NAD + GTP → NADP + GDP  (cytosol)

401. NAD kinase (dGTP) (rxn10058), EC 2.7.1.23
   NAD + dGTP → NADP + dGDP  (cytosol)

402. NAD kinase (dTTP) (rxn10060), EC 2.7.1.23
   NAD + TTP → NADP + dTDP  (cytosol)

403. cob(I)alamin adenosyltransferase (rxn10091), EC 2.5.1.17
   H2O + ATP + Cbl ⇌ Phosphate + PPi + Calomide  (cytosol)

404. CDP-glycerol:poly(glycerophosphate) glycerophosphotransferase (rxn10192), EC 2.7.8.12
   45 CDPglycerol + N-Acetyl-beta-D-mannosaminyl-1,4-N-acetyl-D- glucosaminyldiphosphoundecaprenol → 45 CMP + Prenol-45n teichoic acid  (cytosol)

405. Poly(glycerol-phosphate) alpha-glucosyltransferase (rxn10193), EC 2.4.1.52
   45 UDP-glucose + Prenol-45n teichoic acid → 45 UDP + Prenol-45n teichoic acid-glucose substituted  (cytosol)

406. Teichoic acid (unsubstituted) export (rxn10194), EC 3.6.3.40
   Prenol-45n teichoic acid + Peptidoglycan polymer (n-1 subunits) → Undecaprenylphosphate + glycerol teichoic acid (n=45), linked, unsubstituted  (cytosol)

407. isoheptadecanoyl-Diacylglycerol kinase (rxn10253), EC 2.7.1.107
   ATP + 1,2-Diisoheptadecanoyl-sn-glycerol → ADP + 1,2-diisoheptadecanoyl-sn-glycerol 3-phosphate  (cytosol)

408. anteisoheptadecanoyl-Diacylglycerol kinase (rxn10254), EC 2.7.1.107
   ATP + 1,2-Dianteisoheptadecanoyl-sn-glycerol → ADP + 1,2-dianteisoheptadecanoyl-sn-glycerol 3-phosphate  (cytosol)

409. isotetradecanoyl-Diacylglycerol kinase (rxn10255), EC 2.7.1.107
   ATP + 1,2-Diisotetradecanoyl-sn-glycerol → ADP + 1,2-diisotetradecanoyl-sn-glycerol 3-phosphate  (cytosol)

410. isopentadecanoyl-Diacylglycerol kinase (rxn10256), EC 2.7.1.107
   ATP + 1,2-Diisopentadecanoyl-sn-glycerol → ADP + 1,2-diisopentadecanoyl-sn-glycerol 3-phosphate  (cytosol)

411. anteisopentadecanoyl-Diacylglycerol kinase (rxn10257), EC 2.7.1.107
   ATP + 1,2-Dianteisopentadecanoyl-sn-glycerol → ADP + 1,2-dianteisopentadecanoyl-sn-glycerol 3-phosphate  (cytosol)

412. isohexadecanoyl-Diacylglycerol kinase (rxn10258), EC 2.7.1.107
   ATP + 1,2-Diisohexadecanoyl-sn-glycerol → ADP + 1,2-diisohexadecanoyl-sn-glycerol 3-phosphate  (cytosol)

413. palmitoyl-lipoteichoic acid synthesis (n=24), linked, unsubstituted (rxn10289), EC 2.7.8.12
   24 CDPglycerol + Diglucosyl-1,2 dipalmitoylglycerol → 24 CMP + Palmitoyllipoteichoic acid (n=24), linked, unsubstituted  (cytosol)

414. palmitoyl-lipoteichoic acid synthesis (n=24), linked, glucose substituted (rxn10298), EC 2.4.1.52
   24 UDP-glucose + Palmitoyllipoteichoic acid (n=24), linked, unsubstituted → 24 UDP + Palmitoyllipoteichoic acid (n=24), linked, glucose substituted  (cytosol)

415. myristoyl-lipoteichoic acid synthesis (n=24), linked, unsubstituted (rxn10290), EC 2.7.8.12
   24 CDPglycerol + Diglucosyl-1,2 dimyristoylglycerol → 24 CMP + Myristoyllipoteichoic acid (n=24), linked, unsubstituted  (cytosol)

416. myristoyl-lipoteichoic acid synthesis (n=24), linked, glucose substituted (rxn10299), EC 2.4.1.52
   24 UDP-glucose + Myristoyllipoteichoic acid (n=24), linked, unsubstituted → 24 UDP + Myristoyllipoteichoic acid (n=24), linked, glucose substituted  (cytosol)

417. stearoyl-lipoteichoic acid synthesis (n=24), linked, unsubstituted (rxn10291), EC 2.7.8.12
   24 CDPglycerol + Diglucosyl-1,2 distearoylglycerol → 24 CMP + Stearoyllipoteichoic acid (n=24), linked, unsubstituted  (cytosol)

418. stearoyl-lipoteichoic acid synthesis (n=24), linked, glucose substituted (rxn10300), EC 2.4.1.52
   24 UDP-glucose + Stearoyllipoteichoic acid (n=24), linked, unsubstituted → 24 UDP + Stearoyllipoteichoic acid (n=24), linked, glucose substituted  (cytosol)

419. isoheptadecanoyl-lipoteichoic acid synthesis (n=24), linked, unsubstituted (rxn10292), EC 2.7.8.12
   24 CDPglycerol + Diglucosyl-1,2 diisoheptadecanoylglycerol → 24 CMP + Isoheptadecanoyllipoteichoic acid (n=24), linked, unsubstituted  (cytosol)

420. isoheptadecanoyl-lipoteichoic acid synthesis (n=24), linked, glucose substituted (rxn10301), EC 2.4.1.52
   24 UDP-glucose + Isoheptadecanoyllipoteichoic acid (n=24), linked, unsubstituted → 24 UDP + Isoheptadecanoyllipoteichoic acid (n=24), linked, glucose substituted  (cytosol)

421. anteisoheptadecanoyl-lipoteichoic acid synthesis (n=24), linked, unsubstituted (rxn10293), EC 2.7.8.12
   24 CDPglycerol + Diglucosyl-1,2 dianteisoheptadecanoylglycerol → 24 CMP + Anteisoheptadecanoyllipoteichoic acid (n=24), linked, unsubstituted  (cytosol)

422. anteisoheptadecanoyl-lipoteichoic acid synthesis (n=24), linked, glucose substituted (rxn10302), EC 2.4.1.52
   24 UDP-glucose + Anteisoheptadecanoyllipoteichoic acid (n=24), linked, unsubstituted → 24 UDP + Anteisoheptadecanoyllipoteichoic acid (n=24), linked, glucose substituted  (cytosol)

423. isotetradecanoyl-lipoteichoic acid synthesis (n=24), linked, unsubstituted (rxn10294), EC 2.7.8.12
   24 CDPglycerol + Diglucosyl-1,2 diisotetradecanoylglycerol → 24 CMP + Isotetradecanoyllipoteichoic acid (n=24), linked, unsubstituted  (cytosol)

424. isotetradecanoyl-lipoteichoic acid synthesis (n=24), linked, glucose substituted (rxn10303), EC 2.4.1.52
   24 UDP-glucose + Isotetradecanoyllipoteichoic acid (n=24), linked, unsubstituted → 24 UDP + Isotetradecanoyllipoteichoic acid (n=24), linked, glucose substituted  (cytosol)

425. isopentadecanoyl-lipoteichoic acid synthesis (n=24), linked, unsubstituted (rxn10295), EC 2.7.8.12
   24 CDPglycerol + Diglucosyl-1,2 diisopentadecanoylglycerol → 24 CMP + Isopentadecanoyllipoteichoic acid (n=24), linked, unsubstituted  (cytosol)

426. isopentadecanoyl-lipoteichoic acid synthesis (n=24), linked, glucose substituted (rxn10304), EC 2.4.1.52
   24 UDP-glucose + Isopentadecanoyllipoteichoic acid (n=24), linked, unsubstituted → 24 UDP + Isopentadecanoyllipoteichoic acid (n=24), linked, glucose substituted  (cytosol)

427. anteisopentadecanoyl-lipoteichoic acid synthesis (n=24), linked, unsubstituted (rxn10296), EC 2.7.8.12
   24 CDPglycerol + Diglucosyl-1,2 dianteisopentadecanoylglycerol → 24 CMP + Anteisopentadecanoyllipoteichoic acid (n=24), linked, unsubstituted  (cytosol)

428. anteisopentadecanoyl-lipoteichoic acid synthesis (n=24), linked, glucose substituted (rxn10305), EC 2.4.1.52
   24 UDP-glucose + Anteisopentadecanoyllipoteichoic acid (n=24), linked, unsubstituted → 24 UDP + Anteisopentadecanoyllipoteichoic acid (n=24), linked, glucose substituted  (cytosol)

429. isohexadecanoyl-lipoteichoic acid synthesis (n=24), linked, unsubstituted (rxn10297), EC 2.7.8.12
   24 CDPglycerol + Diglucosyl-1,2 diisohexadecanoylglycerol → 24 CMP + Isohexadecanoyllipoteichoic acid (n=24), linked, unsubstituted  (cytosol)

430. isohexadecanoyl-lipoteichoic acid synthesis (n=24), linked, glucose substituted (rxn10306), EC 2.4.1.52
   24 UDP-glucose + Isohexadecanoyllipoteichoic acid (n=24), linked, unsubstituted → 24 UDP + Isohexadecanoyllipoteichoic acid (n=24), linked, glucose substituted  (cytosol)

431. fatty-acid--CoA ligase (Iso-C14:0) (rxn10404), EC 6.2.1.3
   ATP + CoA + H+ + fa1 → PPi + AMP + Iso-C14:0 CoA  (cytosol)

432. fatty-acid--CoA ligase (anteiso-C15:0) (rxn10405), EC 6.2.1.3
   ATP + CoA + H+ + fa4 → PPi + AMP + Anteiso-C15:0 CoA  (cytosol)

433. fatty-acid--CoA ligase (Iso-C15:0) (rxn10406), EC 6.2.1.3
   ATP + CoA + H+ + fa3 → PPi + AMP + Iso-C15:0 CoA  (cytosol)

434. fatty-acid--CoA ligase (Iso-C16:0) (rxn10407), EC 6.2.1.3
   ATP + CoA + H+ + fa6 → PPi + AMP + Iso-C16:0 CoA  (cytosol)

435. fatty-acid--CoA ligase (anteiso-C17:0) (rxn10408), EC 6.2.1.3
   ATP + CoA + H+ + fa12 → PPi + AMP + Anteiso-C17:0 CoA  (cytosol)

436. fatty-acid--CoA ligase (Iso-C17:0) (rxn10409), EC 6.2.1.3
   ATP + CoA + H+ + fa11 → PPi + AMP + Iso-C17:0 CoA  (cytosol)

437. rxn11511, EC 3.5.-.-
   H2O + Fructoselysine 6-phosphate ⇌ L-Lysine + D-glucose-6-phosphate  (cytosol)

438. Lysyl-tRNA synthetase (rxn08857), EC 6.1.1.6
   ATP + L-Lysine + H+ + tRNA(Lys) → PPi + AMP + L-Lysine-tRNA (Lys)  (cytosol)

439. S-Adenosyl-L-methionine:tRNA (uracil-5-)-methyltransferase (rxn11547), EC 2.1.1.35
   S-Adenosyl-L-methionine + tRNA uridine → S-Adenosyl-homocysteine + H+ + tRNA containing thymine  (cytosol)

440. S-Adenosyl-L-methionine:tRNA (guanine-N1-)-methyltransferase (rxn11548), EC 2.1.1.31
   S-Adenosyl-L-methionine + tRNA guanine → S-Adenosyl-homocysteine + H+ + tRNA containing N1-methylguanine  (cytosol)

441. S-Adenosyl-L-methionine:tRNA (guanine-N7-)-methyltransferase (rxn11550), EC 2.1.1.33
   S-Adenosyl-L-methionine + tRNA guanine → S-Adenosyl-homocysteine + tRNA containing N7-methylguanine  (cytosol)

442. rxn11599, EC 3.5.2.6
   H2O + Penicillin G → H+ + Benzylpenicilloic acid  (cytosol)

443. 4-(phosphonooxy)threonine:NAD oxidoreductase (rxn11663), EC 1.1.1.262
   NAD + 4-(Phosphonooxy)-threonine ⇌ NADH + CO2 + 3-Amino-2-oxopropyl phosphate  (cytosol)

444. S-Adenosyl-L-methionine:tRNA (uracil-5-)-methyltransferase (rxn11951), EC 2.1.1.35
   S-Adenosyl-L-methionine + tRNA UpsiC → S-Adenosyl-homocysteine + H+ + tRNA TpsiC  (cytosol)

445. ferrochelatase (rxn12218)
   Fe2+ + Protoporphyrin ⇌ Heme + 2 H+  (cytosol)

446. adenine phosphoribosyltransferase (rxn12778), EC 2.4.2.7
   PPi + AICAR ⇌ PRPP + C04051  (cytosol)

447. 3-Hydroxybutyryl-CoA-hydratase (rxn13420)
   H2O + Crotonyl-CoA ⇌ 3-Hydroxybutyryl-CoA  (cytosol)

448. 3-Hydroxybutyryl-CoA-reductase (rxn13421)
   NAD + 3-Hydroxybutyryl-CoA ⇌ NADH + H+ + Acetoacetyl-CoA  (cytosol)

449. ferredoxin-NADP reductase (rxn13705), EC 1.18.1.2
   NADP + H+ + ferrodoxin (reduced form 4:2) ⇌ NADPH + ferrodoxin (oxidized form 4:2)  (cytosol)

450. NADH dehydrogenase (methylmenaquinone7 & no proton) (rxn13728), EC 1.6.99.3
   NADH + H+ + methylmenaquinone 7 → NAD + methymenaquinol 7  (cytosol)

451. proline oxidase (rxn13741), EC 1.5.1.2
   L-Proline + Ubiquinone-8 → H+ + 1-Pyrroline-5-carboxylate + Ubiquinol-8  (cytosol)

452. Spermidine dehydrogenase (rxn13906)
   4-Aminobutanal + 1,3-Propanediamine + FADH2 → H2O + FAD + Spermidine  (cytosol)

453. Peptidoglycan subunit synthesis (rxn13936)
   2 Undecaprenyl-diphospho-N-acetylmuramoyl--N-acetylglucosamine-L-ala-D-glu-meso-2-6-diaminopimeloyl-D-ala-D-ala → 2 H+ + 2 Bactoprenyl diphosphate + two linked disacharide pentapeptide murein units (uncrosslinked, middle of chain)  (cytosol)

454. ATP:N-acetyl-D-hexosamine 1-phosphotransferase (rxn14093), EC 2.7.1.162
   ATP + N-Acetyl-D-hexosamine ⇌ ADP + N-Acetyl-alpha-D-hexosamine 1-phosphate  (cytosol)

455. [enzyme]-S-sulfanylcysteine:tRNA-uridine sulfurtransferase(ATP-hydrolysing) (rxn14132), EC 2.8.1.4
   ATP + tRNA uridine + C15812 ⇌ PPi + AMP + C15811 + tRNA containing s2U  (cytosol)

456. Nitrite:(acceptor) oxidoreductase (rxn14173), EC 1.7.99.4
   2 H+ + 2 Cytochrome c2+ + Nitrate → H2O + Nitrite + 2 Cytochrome c3+  (cytosol)

457. 3,4-dihydroxy-L-phenylalanine:oxygen 4,5-oxidoreductase(decyclizing) (rxn14235), EC 1.13.11.-
   O2 + L-Dopa → 4,5-seco-Dopa  (cytosol)

458. ATP:[protein]-L-tyrosine O-phosphotransferase (receptor-type) (rxn06181), EC 2.7.10.1, 2.7.10.2, 2.7.12.1, 2.7.12.2
   ATP + Protein tyrosine → ADP + Protein tyrosine phosphate  (cytosol)

459. Protein-tyrosine-phosphate phosphohydrolase (rxn06182), EC 3.1.3.48
   H2O + Protein tyrosine phosphate → Phosphate + H+ + Protein tyrosine  (cytosol)